Pyrimidine metabolism in Dielma fastidiosa
Subsystem of Dielma_fastidiosa_AF31 (FreilichLab/Supplementary_methanogenesis), a genome-scale metabolic model of Dielma fastidiosa. It holds 45 reactions and 35 genes.
The model file names no subsystems; reactions are grouped by the subsystem or pathway that their identifiers have in BiGG, VMH, KEGG or MetaCyc, so a group may be only a fragment of its pathway.

reaction | equation | compartment | EC | gene rule | PMID
2'-Deoxycytidine 5'-monophosphate phosphohydrolase | H2O + dCMP → H+ + Phosphate + Deoxycytidine | cytosol_0 | 3.1.3.-, 3.1.3.5 | fig_6666666_901742_peg_3396 | -
Deoxycytidine aminohydrolase | H+ + H2O + Deoxycytidine → Deoxyuridine + NH3 | cytosol_0 | 3.5.4.14, 3.5.4.5 | fig_6666666_901742_peg_1509 or fig_6666666_901742_peg_67 | -
deoxyuridine:orthophosphate 2-deoxy-D-ribosyltransferase | H+ + Deoxyuridine + Phosphate ⇌ deoxyribose-1-phosphate + Uracil | cytosol_0 | 2.4.2.1, 2.4.2.23, 2.4.2.3 | fig_6666666_901742_peg_2366 or fig_6666666_901742_peg_23 | -
UMP diphosphate phospho alpha D ribosyltransferase | Uracil + PRPP → UMP + PPi | cytosol_0 | 2.4.2.9 | fig_6666666_901742_peg_1326 and fig_6666666_901742_peg_1654 | -
Reaction Added from: gene association: original name:UTP:uridine 5-phosphotransferase added from:Erysipelotrichaceae_SEED_model | Uridine + UTP ⇌ UMP + UDP | cytosol_0 | 2.7.1.48 | - | -
ITP:uridine 5'-phosphotransferase | ITP + Uridine ⇌ UMP + IDP | cytosol_0 | 2.7.1.48 | fig_6666666_901742_peg_11 | -
ITP:cytidine 5'-phosphotransferase | ITP + Cytidine ⇌ IDP + CMP | cytosol_0 | 2.7.1.48 | fig_6666666_901742_peg_464 or fig_6666666_901742_peg_795 or fig_6666666_901742_peg_95 | -
ATP UMP phosphotransferase | UMP + ATP ⇌ UDP + ADP | cytosol_0 | 2.7.4.14, 2.7.4.22, 2.7.4.4 | fig_6666666_901742_peg_3119 or fig_6666666_901742_peg_204 or fig_6666666_901742_peg_3442 | -
GTP:uridine 5'-phosphotransferase | Uridine + GTP ⇌ UMP + GDP | cytosol_0 | 2.7.1.48 | fig_6666666_901742_peg_11 | -
Uridine 5'-monophosphate phosphohydrolase | UMP + H2O → H+ + Uridine + Phosphate | cytosol_0 | 3.1.3.5 | fig_6666666_901742_peg_3396 | -
ATP:uridine 5'-phosphotransferase | Uridine + ATP ⇌ UMP + ADP | cytosol_0 | 2.7.1.48 | fig_6666666_901742_peg_11 | -
Uridine phosphate alpha D ribosyltransferase | H+ + Uridine + Phosphate ⇌ Ribose 1-phosphate + Uracil | cytosol_0 | 2.4.2.2, 2.4.2.3 | fig_6666666_901742_peg_23 | -
Cytidine:orthophosphate alpha-D-ribosyltransferase | H+ + Cytidine + Phosphate ⇌ Ribose 1-phosphate + Cytosine | cytosol_0 | 2.4.2.2 | fig_6666666_901742_peg_23 | -
ATP:deoxyuridine 5'-phosphotransferase | ATP + Deoxyuridine ⇌ dUMP + ADP | cytosol_0 | 2.7.1.21 | fig_6666666_901742_peg_1345 | -
ATP dUMP phosphotransferase | ATP + dUMP ⇌ dUDP + ADP | cytosol_0 | 2.7.4.4, 2.7.4.9 | fig_6666666_901742_peg_204 or fig_6666666_901742_peg_3442 | -
5,10-Methylenetetrahydrofolate:dUMP C-methyltransferase | dUMP + 5-10-Methylenetetrahydrofolate → Dihydrofolate + dTMP | cytosol_0 | 2.1.1.45 | fig_6666666_901742_peg_21 | -
ATP:dTMP phosphotransferase | ATP + dTMP ⇌ dTDP + ADP | cytosol_0 | 2.7.4.12, 2.7.4.13, 2.7.4.9 | fig_6666666_901742_peg_2661 | -
ATP:thymidine 5'-phosphotransferase | Thymidine + ATP ⇌ dTMP + ADP | cytosol_0 | 2.7.1.21 | fig_6666666_901742_peg_1345 | -
Thymidylate 5'-phosphohydrolase | H2O + dTMP → H+ + Thymidine + Phosphate | cytosol_0 | 3.1.3.35, 3.1.3.5 | fig_6666666_901742_peg_3396 | -
2 Deoxyuridine 5 monophosphate phosphohydrolase | H2O + dUMP → H+ + Deoxyuridine + Phosphate | cytosol_0 | 3.1.3.5 | fig_6666666_901742_peg_3396 | -
dCTP aminohydrolase (dUMP-forming) | H+ + 2 H2O + dCTP ⇌ dUMP + PPi + NH3 | cytosol_0 | 3.5.4.30 | fig_6666666_901742_peg_67 | -
Cytidine-5'-monophosphate phosphohydrolase | H2O + CMP → H+ + Cytidine + Phosphate | cytosol_0 | 3.1.3.5, 3.1.3.91 | fig_6666666_901742_peg_3396 | -
GTP:cytidine 5'-phosphotransferase | Cytidine + GTP ⇌ GDP + CMP | cytosol_0 | 2.7.1.-, 2.7.1.48 | fig_6666666_901742_peg_11 | -
ATP:cytidine 5'-phosphotransferase | ATP + Cytidine ⇌ CMP + ADP | cytosol_0 | 2.7.1.-, 2.7.1.213, 2.7.1.48 | fig_6666666_901742_peg_11 | -
Cytidine aminohydrolase | H+ + H2O + Cytidine → Uridine + NH3 | cytosol_0 | 3.5.4.5 | fig_6666666_901742_peg_1509 or fig_6666666_901742_peg_67 | -
UTP:cytidine 5'-phosphotransferase | Cytidine + UTP ⇌ UDP + CMP | cytosol_0 | 2.7.1.48 | fig_6666666_901742_peg_11 | -
2',3'-Cyclic UMP 3'-nucleotidohydrolase | 2',3'-Cyclic UMP + H2O → 3'-UMP | cytosol_0 | 3.1.4.16 | fig_6666666_901742_peg_2413 | -
S dihydroorotate fumarate oxidoreductase | O2 + S-Dihydroorotate → H2O2 + Orotate | cytosol_0 | 1.3.3.1, 1.3.98.1 | - | -
Orotidine 5 phosphate diphosphate phospho alpha D ribosyl transferase | PRPP + Orotate → PPi + Orotidylic acid | cytosol_0 | 2.4.2.10 | fig_6666666_901742_peg_3544 or fig_6666666_901742_peg_3493 | -
orotidine 5 phosphate carboxy lyase UMP forming | H+ + Orotidylic acid → UMP + CO2 | cytosol_0 | 4.1.1.23 | fig_6666666_901742_peg_3545 | -
(S)-Dihydroorotate amidohydrolase | H2O + S-Dihydroorotate ⇌ H+ + N-Carbamoyl-L-aspartate | cytosol_0 | 3.5.2.3 | fig_6666666_901742_peg_3494 | -
hydrogen carbonate L glutamine amido ligase ADP forming carbamate phosphorylating | H2O + 2 ATP + H2CO3 + L-Glutamine → H+ + Phosphate + Carbamoylphosphate + L-Glutamate + 2 ADP | cytosol_0 | 6.3.5.5 | fig_6666666_901742_peg_3549 and fig_6666666_901742_peg_3548 | -
Carbamoyl-phosphate:L-aspartate carbamoyltransferase | L-Aspartate + Carbamoylphosphate → 2 H+ + N-Carbamoyl-L-aspartate + Phosphate | cytosol_0 | 2.1.3.2 | fig_6666666_901742_peg_3550 | -
UTP L glutamine amido ligase ADP forming | H2O + ATP + UTP + L-Glutamine → 2 H+ + Phosphate + CTP + L-Glutamate + ADP | cytosol_0 | 6.3.4.2 | fig_6666666_901742_peg_2563 | -
2 Deoxyuridine 5 triphosphate oxydized thioredoxin 2 oxidoreductase | trdrd + CTP → H2O + trdox + dCTP | cytosol_0 | 1.17.4.2 | fig_6666666_901742_peg_1494 or fig_6666666_901742_peg_703 or fig_6666666_901742_peg_3392 | -
NADPH oxidized thioredoxin oxidoreductase | H+ + NADPH + trdox ⇌ NADP + trdrd | cytosol_0 | 1.6.4.5, 1.8.1.9 | fig_6666666_901742_peg_989 or fig_6666666_901742_peg_2185 | -
2 Deoxyuridine 5 triphosphate oxydized thioredoxin 2 oxidoreductase | trdrd + UTP → H2O + dUTP + trdox | cytosol_0 | 1.17.4.2 | fig_6666666_901742_peg_703 or fig_6666666_901742_peg_1494 or fig_6666666_901742_peg_3392 | -
dUTP nucleotidohydrolase | H2O + dUTP → dUMP + PPi | cytosol_0 | 3.6.1.19, 3.6.1.23 | fig_6666666_901742_peg_2829 | -
2 Deoxyuridine 5 diphosphate oxidized thioredoxin 2 oxidoreductase | trdrd + UDP → H2O + dUDP + trdox | cytosol_0 | 1.17.4.1 | fig_6666666_901742_peg_2288 or fig_6666666_901742_peg_2287 | -
2'-Deoxycytidine diphosphate:oxidized-thioredoxin 2'-oxidoreductase | trdrd + CDP → dCDP + H2O + trdox | cytosol_0 | 1.17.4.1 | fig_6666666_901742_peg_2288 or fig_6666666_901742_peg_2287 | -
ATP dCMP phosphotransferase | ATP + dCMP ⇌ dCDP + ADP | cytosol_0 | 2.7.4.14, 2.7.4.25 | fig_6666666_901742_peg_464 or fig_6666666_901742_peg_795 or fig_6666666_901742_peg_95 | -
UTP:ammonia ligase(ADP-forming) | ATP + UTP + NH3 ⇌ 2 H+ + Phosphate + CTP + ADP | cytosol_0 | 6.3.4.2 | fig_6666666_901742_peg_2563 | -
dCMP aminohydrolase | H+ + H2O + dCMP → dUMP + NH3 | cytosol_0 | 3.5.4.12 | fig_6666666_901742_peg_3531 | -
ATP:CMP phosphotransferase | ATP + CMP ⇌ ADP + CDP | cytosol_0 | 2.7.4.14, 2.7.4.25 | fig_6666666_901742_peg_464 or fig_6666666_901742_peg_795 or fig_6666666_901742_peg_95 | -
2',3'-Cyclic CMP 3'-nucleotidohydrolase | H2O + 2',3'-Cyclic CMP → 3'-CMP | cytosol_0 | 3.1.4.16 | fig_6666666_901742_peg_2413 | -

Genes: fig_6666666_901742_peg_703, fig_6666666_901742_peg_1494, fig_6666666_901742_peg_3392, fig_6666666_901742_peg_3396, fig_6666666_901742_peg_11, fig_6666666_901742_peg_2413, fig_6666666_901742_peg_204, fig_6666666_901742_peg_3442, fig_6666666_901742_peg_2661, fig_6666666_901742_peg_3119, fig_6666666_901742_peg_3494, fig_6666666_901742_peg_1326, fig_6666666_901742_peg_1654, fig_6666666_901742_peg_2288, fig_6666666_901742_peg_2287, fig_6666666_901742_peg_3549, fig_6666666_901742_peg_3548, fig_6666666_901742_peg_989, fig_6666666_901742_peg_2185, fig_6666666_901742_peg_2563, fig_6666666_901742_peg_2366, fig_6666666_901742_peg_23, fig_6666666_901742_peg_2829, fig_6666666_901742_peg_3550, fig_6666666_901742_peg_21, fig_6666666_901742_peg_1509, fig_6666666_901742_peg_67, fig_6666666_901742_peg_3531, fig_6666666_901742_peg_464, fig_6666666_901742_peg_795, fig_6666666_901742_peg_95, fig_6666666_901742_peg_1345, fig_6666666_901742_peg_3544, fig_6666666_901742_peg_3493, fig_6666666_901742_peg_3545